A KEGG organism pathway
Organism: Woronichinia naegeliana (Prokaryotes > Bacteria > Cyanobacteriota > Woronichinia)
Projected from a reference pathway through KEGG orthologs, so not all of it need apply to this organism.
Only part of this genome's gene assignments is listed here.

[Reaction sequence 1]
1) IMP => Xanthosine 5'-phosphate. IMP + NAD+ + H2O <=> Xanthosine 5'-phosphate + NADH + H+ (R01130, EC 1.1.1.205). Catalysed by IMP dehydrogenase: KA717_01510.
2) Xanthosine 5'-phosphate => GMP. ATP + Xanthosine 5'-phosphate + Ammonia <=> AMP + Diphosphate + GMP (R01230, EC 6.3.5.2). Catalysed by GMP synthase (glutamine-hydrolysing): guaA (KA717_34340). Alternatively: ATP + Xanthosine 5'-phosphate + L-Glutamine + H2O <=> AMP + Diphosphate + GMP + L-Glutamate (R01231, EC 6.3.5.2). Catalysed by GMP synthase (glutamine-hydrolysing): guaA.
3) GMP <=> GDP. ATP + GMP <=> ADP + GDP (R00332, EC 2.7.4.8). Catalysed by guanylate kinase: gmk (KA717_28060).
4) GDP <=> GTP. ATP + GDP <=> ADP + GTP (R00330, EC 2.7.4.6). Catalysed by nucleoside-diphosphate kinase: ndk (KA717_00385).

[Reaction sequence 2]
1) UMP <=> UDP. ATP + UMP <=> ADP + UDP (R00158, EC 2.7.4.22). Catalysed by uridylate kinase: pyrH (KA717_24525).
2) UDP <=> UTP. ATP + UDP <=> ADP + UTP (R00156, EC 2.7.4.6). Catalysed by nucleoside-diphosphate kinase: ndk.
3) UTP => CTP. ATP + UTP + Ammonia <=> ADP + Orthophosphate + CTP (R00571, EC 6.3.4.2). Catalysed by CTP synthase: pyrG (KA717_06655). Alternatively: ATP + UTP + L-Glutamine + H2O <=> ADP + Orthophosphate + CTP + L-Glutamate (R00573, EC 6.3.4.2). Catalysed by CTP synthase: pyrG.
4) CTP <=> CDP. ATP + CDP <=> ADP + CTP (R00570, EC 2.7.4.6). Catalysed by nucleoside-diphosphate kinase: ndk.

[Reaction sequence 3]
1) IMP => N6-(1,2-Dicarboxyethyl)-AMP. GTP + IMP + L-Aspartate <=> GDP + Orthophosphate + N6-(1,2-Dicarboxyethyl)-AMP (R01135, EC 6.3.4.4). Catalysed by adenylosuccinate synthase: KA717_33575.
2) N6-(1,2-Dicarboxyethyl)-AMP => AMP. N6-(1,2-Dicarboxyethyl)-AMP <=> Fumarate + AMP (R01083, EC 4.3.2.2). Catalysed by adenylosuccinate lyase: purB (KA717_24555).
3) AMP <=> ADP. ATP + AMP <=> 2 ADP (R00127, EC 2.7.4.3). Catalysed by adenylate kinase: KA717_29100.
4) ADP <=> ATP. ATP + NDP <=> ADP + Nucleoside triphosphate (R00331, EC 2.7.4.6). Catalysed by nucleoside-diphosphate kinase: ndk.

[Reaction sequence 4 (genes listed for only part of it)]
1) ADP => dADP. Reaction R02017.
2) dADP <=> dATP. ATP + dADP <=> ADP + dATP (R01137, EC 2.7.4.6). Catalysed by nucleoside-diphosphate kinase: ndk.
3) New starting compound: GDP => dGDP. Reaction R02019.
4) dGDP <=> dGTP. ATP + dGDP <=> ADP + dGTP (R01857, EC 2.7.4.6). Catalysed by nucleoside-diphosphate kinase: ndk.
5) New starting compound: CDP => dCDP. Reaction R02024.
6) dCDP <=> dCTP. ATP + dCDP <=> ADP + dCTP (R02326, EC 2.7.4.6). Catalysed by nucleoside-diphosphate kinase: ndk.
7) New starting compound: UDP <=> dUDP. Reaction R02018.
8) dUDP <=> dUTP. ATP + dUDP <=> ADP + dUTP (R02331, EC 2.7.4.6). Catalysed by nucleoside-diphosphate kinase: ndk.

[Reaction sequence 5 (genes listed for only part of it)]
1) UDP <=> dUDP. Reaction R02018.
2) dUDP <=> dUTP. Reaction R02331 (ndk), as in step 8 of reaction sequence 4.
3) dUTP => dUMP. Reaction R02100.
4) dUMP => dTMP. dUMP + 5,10-Methylenetetrahydrofolate <=> Dihydrofolate + dTMP (R02101, EC 2.1.1.45). Catalysed by thymidylate synthase: KA717_20920.
5) dTMP => dTDP. ATP + dTMP <=> ADP + dTDP (R02094, EC 2.7.4.9). Catalysed by dTMP kinase: tmk (KA717_16610).
6) dTDP <=> dTTP. ATP + dTDP <=> ADP + dTTP (R02093, EC 2.7.4.6). Catalysed by nucleoside-diphosphate kinase: ndk.

[Reaction sequence 6 (genes listed for only part of it)]
1) AMP => IMP. Reaction R00181.
2) IMP => Inosine. IMP + H2O <=> Inosine + Orthophosphate (R01126, EC 3.1.3.5). Catalysed by 5'/3'-nucleotidase: surE (KA717_04480).
3) From the substrate of step 1: AMP => Adenosine. AMP + H2O <=> Adenosine + Orthophosphate (R00183, EC 3.1.3.5). Catalysed by 5'/3'-nucleotidase: surE.
4) Adenosine => Inosine. Adenosine + H2O <=> Inosine + Ammonia (R01560, EC 3.5.4.4). Catalysed by adenosine deaminase: KA717_14470; purine-nucleoside/S-methyl-5'-thioadenosine phosphorylase / adenosine deaminase: pgeF (KA717_02945).
5) Inosine <=> Hypoxanthine. Inosine + Orthophosphate <=> Hypoxanthine + alpha-D-Ribose 1-phosphate (R01863, EC 2.4.2.1). Catalysed by purine-nucleoside/S-methyl-5'-thioadenosine phosphorylase / adenosine deaminase: pgeF.
6) Hypoxanthine => Xanthine. Reaction R01768 or R01769.
7) Xanthine => Urate. Reaction R02103 or R02107.

[Reaction sequence 7 (genes listed for only part of it)]
1) GMP => Guanosine. GMP + H2O <=> Guanosine + Orthophosphate (R01227, EC 3.1.3.5). Catalysed by 5'/3'-nucleotidase: surE.
2) Guanosine <=> Guanine. Guanosine + Orthophosphate <=> Guanine + alpha-D-Ribose 1-phosphate (R02147, EC 2.4.2.1). Catalysed by purine-nucleoside/S-methyl-5'-thioadenosine phosphorylase / adenosine deaminase: pgeF.
3) Guanine => Xanthine. Reaction R01676.
4) Xanthine => Urate. Reaction R02103 or R02107.

[Further reactions]
Adenine <=> AMP. AMP + Diphosphate <=> Adenine + 5-Phospho-alpha-D-ribose 1-diphosphate (R00190, EC 2.4.2.7). Catalysed by adenine phosphoribosyltransferase: KA717_17955.
Hypoxanthine => IMP. IMP + Diphosphate <=> Hypoxanthine + 5-Phospho-alpha-D-ribose 1-diphosphate (R01132, EC 2.4.2.8). Catalysed by hypoxanthine phosphoribosyltransferase: hpt (KA717_09465).
dGMP => Deoxyguanosine. dGMP + H2O <=> Deoxyguanosine + Orthophosphate (R01968, EC 3.1.3.5). Catalysed by 5'/3'-nucleotidase: surE.
Guanine => GMP. GMP + Diphosphate <=> Guanine + 5-Phospho-alpha-D-ribose 1-diphosphate (R01229, EC 2.4.2.8). Catalysed by hypoxanthine phosphoribosyltransferase: hpt.
dGMP <=> dGDP. ATP + dGMP <=> ADP + dGDP (R02090, EC 2.7.4.8). Catalysed by guanylate kinase: gmk.
Cytosine => Uracil. Cytosine + H2O <=> Uracil + Ammonia (R00974, EC 3.5.4.1). Catalysed by cytosine/creatinine deaminase: KA717_01905; cytosine/creatinine deaminase: KA717_26290.
Uracil => UMP. UMP + Diphosphate <=> Uracil + 5-Phospho-alpha-D-ribose 1-diphosphate (R00966, EC 2.4.2.9). Catalysed by uracil phosphoribosyltransferase: upp (KA717_09940); pyrimidine operon attenuation protein / uracil phosphoribosyltransferase: pyrR (KA717_01785).
UMP => Uridine. UMP + H2O <=> Uridine + Orthophosphate (R00963, EC 3.1.3.5). Catalysed by 5'/3'-nucleotidase: surE.
CMP => Cytidine. CMP + H2O <=> Cytidine + Orthophosphate (R00511, EC 3.1.3.5). Catalysed by 5'/3'-nucleotidase: surE.
CMP <=> CDP. ATP + CMP <=> ADP + CDP (R00512, EC 2.7.4.25). Catalysed by pantoate ligase / CMP/dCMP kinase: KA717_27965.
dUMP => dUDP. ATP + dUMP <=> ADP + dUDP (R02098, EC 2.7.4.9). Catalysed by dTMP kinase: tmk.
dUMP => Deoxyuridine. dUMP + H2O <=> Deoxyuridine + Orthophosphate (R02102, EC 3.1.3.5). Catalysed by 5'/3'-nucleotidase: surE.
dCMP => Deoxycytidine. dCMP + H2O <=> Deoxycytidine + Orthophosphate (R01664, EC 3.1.3.5). Catalysed by 5'/3'-nucleotidase: surE.
dCMP <=> dCDP. ATP + dCMP <=> ADP + dCDP (R01665, EC 2.7.4.25). Catalysed by pantoate ligase / CMP/dCMP kinase: KA717_27965.
dTMP => Thymidine. dTMP + H2O <=> Thymidine + Orthophosphate (R01569, EC 3.1.3.5). Catalysed by 5'/3'-nucleotidase: surE.
Adenosine <=> Adenine. Adenosine + Orthophosphate <=> Adenine + alpha-D-Ribose 1-phosphate (R01561, EC 2.4.2.1). Catalysed by purine-nucleoside/S-methyl-5'-thioadenosine phosphorylase / adenosine deaminase: pgeF.
Xanthine => Xanthosine 5'-phosphate. Xanthosine 5'-phosphate + Diphosphate <=> Xanthine + 5-Phospho-alpha-D-ribose 1-diphosphate (R02142, EC 2.4.2.8). Catalysed by hypoxanthine phosphoribosyltransferase: hpt.
Xanthosine 5'-phosphate => Xanthosine. Xanthosine 5'-phosphate + H2O <=> Xanthosine + Orthophosphate (R02719, EC 3.1.3.5). Catalysed by 5'/3'-nucleotidase: surE.
XTP => Xanthosine 5'-phosphate. XTP + H2O <=> Xanthosine 5'-phosphate + Diphosphate (R02720, EC 3.6.1.66). Catalysed by XTP/dITP diphosphohydrolase: rdgB (KA717_15695).
dIDP <=> dITP. ATP + dIDP <=> ADP + dITP (R03530, EC 2.7.4.6). Catalysed by nucleoside-diphosphate kinase: ndk.
dITP => 2'-Deoxyinosine 5'-phosphate. dITP + H2O <=> 2'-Deoxyinosine 5'-phosphate + Diphosphate (R03531, EC 3.6.1.66). Catalysed by XTP/dITP diphosphohydrolase: rdgB.
2'-Deoxyinosine 5'-phosphate => Deoxyinosine. 2'-Deoxyinosine 5'-phosphate + H2O <=> Deoxyinosine + Orthophosphate (R12958, EC 3.1.3.5). Catalysed by 5'/3'-nucleotidase: surE.
IDP <=> ITP. ATP + IDP <=> ADP + ITP (R00722, EC 2.7.4.6). Catalysed by nucleoside-diphosphate kinase: ndk.
dAMP <=> dADP. ATP + dAMP <=> ADP + dADP (R01547, EC 2.7.4.3). Catalysed by adenylate kinase: KA717_29100.
dAMP => Deoxyadenosine. dAMP + H2O <=> Deoxyadenosine + Orthophosphate (R02088, EC 3.1.3.5). Catalysed by 5'/3'-nucleotidase: surE.
Deoxyadenosine => Deoxyinosine. Deoxyadenosine + H2O <=> Deoxyinosine + Ammonia (R02556, EC 3.5.4.4). Catalysed by adenosine deaminase: KA717_14470.

The pathway described above: Nucleotide metabolism - Woronichinia naegeliana
KEGG pathway wna01232
Class: Pathway map

[Modules complete in this genome]
Adenine ribonucleotide biosynthesis, IMP => ADP,ATP (M00049)
Guanine ribonucleotide biosynthesis, IMP => GDP,GTP (M00050)
Pyrimidine ribonucleotide biosynthesis, UMP => UDP/UTP,CDP/CTP (M00052)
